One subsystem of GCA_014131695.1 (dienerlab/2026_strain_course), a genome-scale metabolic model of an organism or community that the file does not name: 6 reactions and 11 genes.

- L-Glutamine ⇌ D-Glutamine in the cytosol. glutamine racemase (EC 5.1.1.10, 5.1.1.1), encoded by CP036346_1_1746 or CP036346_1_2418 or CP036346_1_338 or CP036346_1_511 or CP036346_1_512 or CP036346_1_557 or CP036346_1_580 or CP036346_1_639.
- L-Serine ⇌ D-Serine in the cytosol. serine racemase (EC 5.1.1.10, 5.1.1.1), encoded by CP036346_1_1746 or CP036346_1_2418 or CP036346_1_338 or CP036346_1_511 or CP036346_1_512 or CP036346_1_557 or CP036346_1_580 or CP036346_1_639.
- Ornithine ⇌ D-Ornithine in the cytosol. ornithine racemase (EC 5.1.1.10, 5.1.1.1), encoded by CP036346_1_1746 or CP036346_1_2418 or CP036346_1_338 or CP036346_1_511 or CP036346_1_512 or CP036346_1_557 or CP036346_1_580 or CP036346_1_639.
- L-Cysteine ⇌ D-Cysteine in the cytosol. 2-Amino-3-mercaptopropionic acid racemase (EC 5.1.1.10, 5.1.1.1), encoded by CP036346_1_1746 or CP036346_1_2418 or CP036346_1_338 or CP036346_1_511 or CP036346_1_512 or CP036346_1_557 or CP036346_1_580 or CP036346_1_639.
- 2-Oxoglutarate + L-2-Aminoadipate ⇌ L-Glutamate + 2-Oxoadipate in the cytosol. L-2-Aminoadipate:2-oxoglutarate aminotransferase (EC 2.6.1.39), encoded by CP036346_1_2227 or CP036346_1_2566 or CP036346_1_353.
- L-Amino acid ⇌ D-Amino acid in the cytosol. amino-acid racemase (EC 5.1.1.10, 5.1.1.1), encoded by CP036346_1_1746 or CP036346_1_2418 or CP036346_1_338 or CP036346_1_511 or CP036346_1_512 or CP036346_1_557 or CP036346_1_580 or CP036346_1_639.

Subsystem: L-lysine degradation V